One subsystem of Lactobacillus gasseri DSM 14869 (Tjmoutinho/Lactobacillus), a genome-scale metabolic model of Lactobacillus gasseri DSM 14869: 8 reactions and 5 genes.
The model file names no subsystems; reactions are grouped by the subsystem or pathway that their identifiers have in BiGG, VMH, KEGG or MetaCyc, so a group may be only a fragment of its pathway.

reaction | equation | compartment | EC | gene rule | PMID
5,10-methylenetetrahydrofolate:NADP+ oxidoreductase | NADP + 5-10-Methylenetetrahydrofolate <=> NADPH + 5-10-Methenyltetrahydrofolate | cytosol | 1.5.1.5 | 1380360_._3_._peg_._848 and 1380360_._3_._peg_._848 | -
5,10-Methenyltetrahydrofolate 5-hydrolase(decyclizing) | H2O + 5-10-Methenyltetrahydrofolate <=> H+ + 10-Formyltetrahydrofolate | cytosol | 3.5.4.9 | 1380360_._3_._peg_._569 or (1380360_._3_._peg_._848 and 1380360_._3_._peg_._848) | -
Formate:tetrahydrofolate ligase (ADP-forming) | ATP + Formate + Tetrahydrofolate <=> ADP + Phosphate + 10-Formyltetrahydrofolate | cytosol | 6.3.4.3 | 1380360_._3_._peg_._569 | -
5-Formyltetrahydrofolate:L-glutamate N-formiminotransferase | L-Glutamate + 5-Formyltetrahydrofolate <=> H+ + Tetrahydrofolate + N-Formyl-L-glutamate | cytosol | 2.1.2.5 | 1380360_._3_._peg_._838 | -
5,6,7,8-Tetrahydrofolate:NADP+ oxidoreductase | NADP + Tetrahydrofolate <=> NADPH + H+ + Dihydrofolate | cytosol | 1.5.1.3 | 1380360_._3_._peg_._767 | -
Dihydrofolate:NADP+ oxidoreductase | NADP + Dihydrofolate <=> NADPH + H+ + Folate | cytosol | 1.5.1.3 | 1380360_._3_._peg_._767 | -
5-Formyltetrahydrofolate cyclo-ligase (ADP-forming) | ATP + 5-Formyltetrahydrofolate => ADP + Phosphate + 5-10-Methenyltetrahydrofolate | cytosol | 6.3.3.2 | 1380360_._3_._peg_._157 | -
5-methyltetrahydrofolate:NAD+ oxidoreductase | NADH + H+ + 5-10-Methylenetetrahydrofolate => NAD + 5-Methyltetrahydrofolate | cytosol | 1.5.1.20 | - | -

Subsystem: One carbon pool by folate